Pathway: Inositol phosphate metabolism - Wolbachia endosymbiont of Ostrinia scapulalis
KEGG pathway wek00562
Organism: Wolbachia endosymbiont of Ostrinia scapulalis (Prokaryotes > Bacteria > Alphaproteobacteria > Wolbachia)
Genes are placed on KEGG's reference pathway by orthology. The organism may not use every step.
Class: Metabolism > Carbohydrate metabolism

Reactions
- 1D-myo-Inositol 3-phosphate => myo-Inositol. 1D-myo-Inositol 3-phosphate + H2O <=> myo-Inositol + Orthophosphate (R01187, EC 3.1.3.25). Catalysed by myo-inositol-1(or 4)-monophosphatase: M1L26_001127.
- Inositol 1-phosphate => myo-Inositol. Inositol 1-phosphate + H2O <=> myo-Inositol + Orthophosphate (R01185, EC 3.1.3.25). Catalysed by myo-inositol-1(or 4)-monophosphatase: M1L26_001127.
- Glycerone phosphate => D-Glyceraldehyde 3-phosphate. D-Glyceraldehyde 3-phosphate <=> Glycerone phosphate (R01015, EC 5.3.1.1). Catalysed by triosephosphate isomerase (TIM): M1L26_000991.
- myo-Inositol 4-phosphate => myo-Inositol. myo-Inositol 4-phosphate + H2O <=> myo-Inositol + Orthophosphate (R01186, EC 3.1.3.25). Catalysed by myo-inositol-1(or 4)-monophosphatase: M1L26_001127.
